Cardiolipin Biosynthesis CL(15:0/21:0/i-21:0/23:0) (PW305913)

Organism: Mus musculus
Category: Metabolic
Propagated by homology from PW223940

Summary
Cardiolipin (CL) is an important component of the inner mitochondrial membrane where it constitutes about 20% of the total lipid composition. It is essential for the optimal function of numerous enzymes that are involved in mitochondrial energy metabolism (Wikipedia). Cardiolipin biosynthesis occurs mainly in the mitochondria, but there also exists an alternative synthesis route for CDP-diacylglycerol that takes place in the endoplasmic reticulum. This second route may supplement this pathway. All membrane-localized enzymes are coloured dark green in the image. First, dihydroxyacetone phosphate (or glycerone phosphate) from glycolysis is used by the cytosolic enzyme glycerol-3-phosphate dehydrogenase [NAD(+)] to synthesize sn-glycerol 3-phosphate. Second, the mitochondrial outer membrane enzyme glycerol-3-phosphate acyltransferase esterifies an acyl-group to the sn-1 position of sn-glycerol 3-phosphate to form 1-acyl-sn-glycerol 3-phosphate (lysophosphatidic acid or LPA). Third, the enzyme 1-acyl-sn-glycerol-3-phosphate acyltransferase converts LPA into phosphatidic acid (PA or 1,2-diacyl-sn-glycerol 3-phosphate) by esterifying an acyl-group to the sn-2 position of the glycerol backbone. PA is then transferred to the inner mitochondrial membrane to continue cardiolipin synthesis. Fourth, magnesium-dependent phosphatidate cytidylyltransferase catalyzes the conversion of PA into CDP-diacylglycerol. Fifth, CDP-diacylglycerol--glycerol-3-phosphate 3-phosphatidyltransferase synthesizes phosphatidylglycerophosphate (PGP). Sixth, phosphatidylglycerophosphatase and protein-tyrosine phosphatase dephosphorylates PGP to form phosphatidylglycerol (PG). Last, cardiolipin synthase catalyzes the synthesis of cardiolipin by transferring a phosphatidyl group from a second CDP-diacylglycerol to PG. It requires a divalent metal cation cofactor.

Reactions among these elements
1. Dihydroxyacetone phosphate + NADH => Glycerol 3-phosphate + NAD; catalyst: Glycerol-3-phosphate dehydrogenase [NAD(+)], cytoplasmic (Gpd1)
2. CDP-DG(15:0/15:0) + Glycerol 3-phosphate => PGP(15:0/15:0) + Cytidine monophosphate; catalyst: CDP-diacylglycerol--glycerol-3-phosphate 3-phosphatidyltransferase, mitochondrial

Proteins
Glycerol-3-phosphate dehydrogenase [NAD(+)], cytoplasmic (Gpd1, P13707); Glycerol-3-phosphate dehydrogenase [NAD(+)], cytoplasmic (Gpd1, Q5DTS5); 1-Acyl-sn-glycerol-3-phosphate acyltransferase epsilon (Agpat5, Q9D1E8); 1-acyl-sn-glycerol-3-phosphate acyltransferase epsilon (Agpat5, Q8CGN6); Phosphatidate cytidylyltransferase 2 (Cds2, Q99L43); Phosphatidate cytidylyltransferase 2 (Cds2, Q6NSU1); CDP-diacylglycerol--glycerol-3-phosphate 3-phosphatidyltransferase, mitochondrial (Pgs1, Q8BHF7); CDP-diacylglycerol--glycerol-3-phosphate 3-phosphatidyltransferase, mitochondrial (Pgs1, Q8R4R7); Phosphatidylglycerophosphatase and protein-tyrosine phosphatase 1 (Ptpmt1, Q66GT5); Phosphatidylglycerophosphatase and protein-tyrosine phosphatase 1 (Ptpmt1, Q9D622); Glycerol-3-phosphate acyltransferase; Cardiolipin synthase

Genes in the diagram
Gpam, Crls1

Metabolites
CDP-DG(15:0/15:0); Coenzyme A; Cytidine monophosphate; Cytidine triphosphate; Dihydroxyacetone phosphate; Glycerol 3-phosphate; Hydrogen Ion; LysoPA(15:0/0:0); NAD; NADH; Oleoyl-CoA; PA(15:0/15:0); PG(16:0/16:0); PGP(15:0/15:0); Phosphate; Pyrophosphate; Tetradecanoyl-CoA ; Water